Metabolic pathways - Klebsiella pneumoniae subsp. pneumoniae KPNIH31 (part 11 of 12)
KEGG pathway kpy01100
Organism: Klebsiella pneumoniae subsp. pneumoniae KPNIH31 (Prokaryotes > Bacteria > Enterobacteria > Klebsiella)
Genes are placed on KEGG's reference pathway by orthology. The organism may not use every step.

Further reactions:
  L-Rhamnulose <=> L-Rhamnulose 1-phosphate. ATP + L-Rhamnulose <=> ADP + L-Rhamnulose 1-phosphate (R03014, EC 2.7.1.5). Catalysed by rhamnulokinase: KPNIH31_00345.
  L-Rhamnulose 1-phosphate <=> Glycerone phosphate. L-Rhamnulose 1-phosphate <=> Glycerone phosphate + (S)-Lactaldehyde (R02263, EC 4.1.2.19). Catalysed by rhamnulose-1-phosphate aldolase: KPNIH31_00335.
  L-Rhamnonate <=> 2-Dehydro-3-deoxy-L-rhamnonate. L-Rhamnonate <=> 2-Dehydro-3-deoxy-L-rhamnonate + H2O (R03774, EC 4.2.1.90). Catalysed by L-rhamnonate dehydratase: KPNIH31_17710.
  2-Dehydro-3-deoxy-L-rhamnonate <=> (S)-Lactaldehyde. 2-Dehydro-3-deoxy-L-rhamnonate <=> (S)-Lactaldehyde + Pyruvate (R02261, EC 4.1.2.53). Catalysed by 2-dehydro-3-deoxy-L-rhamnonate aldolase: KPNIH31_17700.
  Deoxycytidine <=> Deoxyuridine. Deoxycytidine + H2O <=> Deoxyuridine + Ammonia (R02485, EC 3.5.4.5). Catalysed by cytidine deaminase: KPNIH31_17360.
  Deoxyuridine <=> dUMP. ATP + Deoxyuridine <=> ADP + dUMP (R02099, EC 2.7.1.21). Catalysed by thymidine kinase: KPNIH31_15430.
  Deoxyuridine <=> dUMP. dUMP + H2O <=> Deoxyuridine + Orthophosphate (R02102, EC 3.1.3.5, 3.1.3.89, 3.1.3.-). Catalysed by 5'-nucleotidase: KPNIH31_07745; 5'/3'-nucleotidase: surE; 5'-deoxynucleotidase: KPNIH31_17865; pyrimidine 5'-nucleotidase: KPNIH31_04375; 5'-nucleotidase / UDP-sugar diphosphatase: ushA.
  Deoxyuridine <=> Uracil. Deoxyuridine + Orthophosphate <=> Uracil + 2-Deoxy-D-ribose 1-phosphate (R02484, EC 2.4.2.3, 2.4.2.4, 2.4.2.1). Catalysed by uridine phosphorylase: KPNIH31_00935; thymidine phosphorylase: KPNIH31_04335; purine-nucleoside phosphorylase: deoD.
  (R)-Lactaldehyde <=> Methylglyoxal. (R)-Lactaldehyde + NAD+ <=> Methylglyoxal + NADH + H+ (R02527, EC 1.1.1.79). Catalysed by glyoxylate/hydroxypyruvate reductase: ghrA, KPNIH31_19570.
  (R)-S-Lactoylglutathione <=> Methylglyoxal. (R)-S-Lactoylglutathione <=> Glutathione + Methylglyoxal (R02530, EC 4.4.1.5). Catalysed by lactoylglutathione lyase: KPNIH31_12675, KPNIH31_14155, KPNIH31_14315.
  Mannitol <=> D-Mannitol 1-phosphate. Protein N(pi)-phospho-L-histidine + Mannitol <=> Protein histidine + D-Mannitol 1-phosphate (R02704, EC 2.7.1.197). Catalysed by mannitol PTS system EIIA component: KPNIH31_12585; mannitol PTS system EIICBA or EIICB component: KPNIH31_24775.
  beta-D-Fructose 6-phosphate <=> alpha-D-Glucose 6-phosphate. alpha-D-Glucose 6-phosphate <=> beta-D-Fructose 6-phosphate (R02740, EC 5.3.1.9). Catalysed by glucose-6-phosphate isomerase: pgi.
  2-Deoxy-D-ribose 1-phosphate <=> 2-Deoxy-D-ribose 5-phosphate (R02749, EC 5.4.2.7). Catalysed by phosphopentomutase: KPNIH31_04330.
  2-Deoxy-D-ribose 5-phosphate <=> D-Glyceraldehyde 3-phosphate. 2-Deoxy-D-ribose 5-phosphate <=> D-Glyceraldehyde 3-phosphate + Acetaldehyde (R01066, EC 4.1.2.4). Catalysed by deoxyribose-phosphate aldolase: KPNIH31_04340, KPNIH31_12700.
  2-Deoxy-D-ribose 5-phosphate <=> Deoxyribose. 2-Deoxy-D-ribose 5-phosphate + ADP <=> Deoxyribose + ATP (R02750, EC 2.7.1.15). Catalysed by ribokinase: KPNIH31_00055, KPNIH31_12685.
  3-Oxoacyl-[acyl-carrier protein] <=> (3R)-3-Hydroxyacyl-[acyl-carrier protein]. (3R)-3-Hydroxyacyl-[acyl-carrier protein] + NADP+ <=> 3-Oxoacyl-[acyl-carrier protein] + NADPH + H+ (R02767, EC 1.1.1.100). Catalysed by 3-oxoacyl-[acyl-carrier protein] reductase: KPNIH31_02825, KPNIH31_07350, fabG, KPNIH31_12660.
  (3R)-3-Hydroxyacyl-[acyl-carrier protein] <=> trans-2,3-Dehydroacyl-[acyl-carrier protein]. (3R)-3-Hydroxyacyl-[acyl-carrier protein] <=> trans-2,3-Dehydroacyl-[acyl-carrier protein] + H2O (R10208, EC 4.2.1.59). Catalysed by 3-hydroxyacyl-[acyl-carrier protein] dehydratase / trans-2-decenoyl-[acyl-carrier protein] isomerase: KPNIH31_09210; 3-hydroxyacyl-[acyl-carrier-protein] dehydratase: KPNIH31_03185.
  UDP-N-acetylmuramoyl-L-alanine <=> UDP-N-acetylmuramoyl-L-alanyl-D-glutamate. ATP + UDP-N-acetylmuramoyl-L-alanine + D-Glutamate <=> ADP + Orthophosphate + UDP-N-acetylmuramoyl-L-alanyl-D-glutamate (R02783, EC 6.3.2.9). Catalysed by UDP-N-acetylmuramoylalanine--D-glutamate ligase: murD (KPNIH31_03730).
  UDP-N-acetylmuramoyl-L-alanyl-gamma-D-glutamyl-L-lysine <=> UDPMurNAc(oyl-L-Ala-D-gamma-Glu-L-Lys-D-Ala-D-Ala). ATP + UDP-N-acetylmuramoyl-L-alanyl-gamma-D-glutamyl-L-lysine + D-Alanyl-D-alanine <=> ADP + Orthophosphate + UDPMurNAc(oyl-L-Ala-D-gamma-Glu-L-Lys-D-Ala-D-Ala) (R04573, EC 6.3.2.10). Catalysed by UDP-N-acetylmuramoyl-tripeptide--D-alanyl-D-alanine ligase: murF.
  UDPMurNAc(oyl-L-Ala-D-gamma-Glu-L-Lys-D-Ala-D-Ala) <=> MurAc(oyl-L-Ala-D-gamma-Glu-L-Lys-D-Ala-D-Ala)-diphospho-undecaprenol. UDPMurNAc(oyl-L-Ala-D-gamma-Glu-L-Lys-D-Ala-D-Ala) + di-trans,poly-cis-Undecaprenyl phosphate <=> UMP + MurAc(oyl-L-Ala-D-gamma-Glu-L-Lys-D-Ala-D-Ala)-diphospho-undecaprenol (R05629, EC 2.7.8.13). Catalysed by phospho-N-acetylmuramoyl-pentapeptide-transferase: mraY.
  MurAc(oyl-L-Ala-D-gamma-Glu-L-Lys-D-Ala-D-Ala)-diphospho-undecaprenol <=> Undecaprenyl-diphospho-N-acetylmuramoyl-(N-acetylglucosamine)-L-alanyl-gamma-D-glutamyl-L-lysyl-D-alanyl-D-alanine. MurAc(oyl-L-Ala-D-gamma-Glu-L-Lys-D-Ala-D-Ala)-diphospho-undecaprenol + UDP-N-acetyl-alpha-D-glucosamine <=> Undecaprenyl-diphospho-N-acetylmuramoyl-(N-acetylglucosamine)-L-alanyl-gamma-D-glutamyl-L-lysyl-D-alanyl-D-alanine + UDP (R05662, EC 2.4.1.227). Catalysed by UDP-N-acetylglucosamine--N-acetylmuramyl-(pentapeptide) pyrophosphoryl-undecaprenol N-acetylglucosamine transferase: murG.
  XTP <=> Xanthosine 5'-phosphate. XTP + H2O <=> Xanthosine 5'-phosphate + Diphosphate (R02720, EC 3.6.1.66). Catalysed by XTP/dITP diphosphohydrolase: KPNIH31_21705.
  L-Sorbose <=> Sorbose 1-phosphate. Protein N(pi)-phospho-L-histidine + L-Sorbose <=> Protein histidine + Sorbose 1-phosphate (R04076, EC 2.7.1.206). Catalysed by sorbose PTS system EIIA component: KPNIH31_01345; sorbose PTS system EIIB component: KPNIH31_01340; sorbose PTS system EIIC component: KPNIH31_01335; sorbose PTS system EIID component: KPNIH31_01330.
  Pantetheine <=> Pantetheine 4'-phosphate. ATP + Pantetheine <=> ADP + Pantetheine 4'-phosphate (R02971, EC 2.7.1.33). Catalysed by type I pantothenate kinase: KPNIH31_01065.
  3-Mercaptolactate <=> Mercaptopyruvate. 3-Mercaptolactate + NAD+ <=> Mercaptopyruvate + NADH + H+ (R03104, EC 1.1.1.27). Catalysed by L-lactate dehydrogenase: ldh.
  UDP-N-acetylmuramoyl-L-alanine <=> UDP-N-acetylmuramate. ATP + UDP-N-acetylmuramate + L-Alanine <=> ADP + Orthophosphate + UDP-N-acetylmuramoyl-L-alanine (R03193, EC 6.3.2.8). Catalysed by UDP-N-acetylmuramate--alanine ligase: KPNIH31_03715.
  O-Acetyl-L-homoserine <=> L-Cystathionine. O-Acetyl-L-homoserine + L-Cysteine <=> L-Cystathionine + Acetate (R03217, EC 2.5.1.48). Catalysed by cystathionine gamma-synthase: KPNIH31_00450.
  3-Hydroxyphenylacetate <=> 3,4-Dihydroxyphenylacetate. 3-Hydroxyphenylacetate + Oxygen + NADH + H+ <=> 3,4-Dihydroxyphenylacetate + NAD+ + H2O (R03299, EC 1.14.14.9). Catalysed by 4-hydroxyphenylacetate 3-monooxygenase: KPNIH31_04690; flavin reductase (NADH): hpaC.
  2-Carboxy-2,5-dihydro-5-oxofuran-2-acetate <=> 3-Carboxy-cis,cis-muconate (R03307, EC 5.5.1.2). Catalysed by 3-carboxy-cis,cis-muconate cycloisomerase: KPNIH31_11790.
  3-Carboxy-cis,cis-muconate <=> 3,4-Dihydroxybenzoate. 3,4-Dihydroxybenzoate + Oxygen <=> 3-Carboxy-cis,cis-muconate (R01631, EC 1.13.11.3). Catalysed by protocatechuate 3,4-dioxygenase, alpha subunit: KPNIH31_13950; protocatechuate 3,4-dioxygenase, beta subunit: KPNIH31_13945.
  (R)-3-(4-Hydroxyphenyl)lactate <=> 3-(4-Hydroxyphenyl)pyruvate. (R)-3-(4-Hydroxyphenyl)lactate + NAD+ <=> 3-(4-Hydroxyphenyl)pyruvate + NADH + H+ (R03337, EC 1.1.1.237). Catalysed by hydroxycarboxylate dehydrogenase B: KPNIH31_14490.
  (R)-3-(4-Hydroxyphenyl)lactate <=> 3-(4-Hydroxyphenyl)pyruvate. (R)-3-(4-Hydroxyphenyl)lactate + NADP+ <=> 3-(4-Hydroxyphenyl)pyruvate + NADPH + H+ (R03339, EC 1.1.1.237). Catalysed by hydroxycarboxylate dehydrogenase B: KPNIH31_14490.
  3-(2,3-Dihydroxyphenyl)propanoate <=> 2-Hydroxy-6-oxonona-2,4-diene-1,9-dioate. 3-(2,3-Dihydroxyphenyl)propanoate + Oxygen <=> 2-Hydroxy-6-oxonona-2,4-diene-1,9-dioate (R04376, EC 1.13.11.16). Catalysed by 2,3-dihydroxyphenylpropionate 1,2-dioxygenase: mhpB.
  2-Carboxy-2,5-dihydro-5-oxofuran-2-acetate <=> 2-Oxo-2,3-dihydrofuran-5-acetate. 2-Carboxy-2,5-dihydro-5-oxofuran-2-acetate <=> 2-Oxo-2,3-dihydrofuran-5-acetate + CO2 (R03470, EC 4.1.1.44). Catalysed by 4-carboxymuconolactone decarboxylase: KPNIH31_00470, KPNIH31_11800, KPNIH31_12390, KPNIH31_21305.
  2',3'-Cyclic AMP <=> 3'-AMP. 2',3'-Cyclic AMP + H2O <=> 3'-AMP (R03537, EC 3.1.4.16). Catalysed by 2',3'-cyclic-nucleotide 2'-phosphodiesterase / 3'-nucleotidase: cpdB (KPNIH31_02485).
  3'-AMP <=> Adenosine. 3'-AMP + H2O <=> Adenosine + Orthophosphate (R01562, EC 3.1.3.6). Catalysed by 2',3'-cyclic-nucleotide 2'-phosphodiesterase / 3'-nucleotidase: cpdB; 5'/3'-nucleotidase: surE.
  2',3'-Cyclic UMP <=> 3'-UMP. 2',3'-Cyclic UMP + H2O <=> 3'-UMP (R03538, EC 3.1.4.16). Catalysed by 2',3'-cyclic-nucleotide 2'-phosphodiesterase / 3'-nucleotidase: cpdB.
  3'-UMP <=> Uridine. 3'-UMP + H2O <=> Uridine + Orthophosphate (R01877, EC 3.1.3.6). Catalysed by 2',3'-cyclic-nucleotide 2'-phosphodiesterase / 3'-nucleotidase: cpdB; 5'/3'-nucleotidase: surE.
  Carbamate <=> Carbamoyl phosphate. ATP + Carbamate <=> ADP + Carbamoyl phosphate (R01395, EC 6.3.5.5). Catalysed by carbamoyl-phosphate synthase large subunit: carB; carbamoyl-phosphate synthase small subunit: KPNIH31_04010.
  D-Allose 6-phosphate <=> D-Allulose 6-phosphate (R09030, EC 5.3.1.6). Catalysed by ribose 5-phosphate isomerase B: KPNIH31_09925.
  D-Allulose 6-phosphate <=> D-Fructose 6-phosphate (R09031, EC 5.1.3.-). Catalysed by D-allulose-6-phosphate 3-epimerase: KPNIH31_12690, KPNIH31_12835.
  L-Selenocysteine <=> L-Alanine + Hydrogen selenide. L-Selenocysteine + Reduced acceptor <=> Hydrogen selenide + L-Alanine + Acceptor (R03599, EC 4.4.1.16). Catalysed by cysteine desulfurase / selenocysteine lyase: KPNIH31_14745.
  Hydrogen selenide <=> Selenophosphoric acid. ATP + Hydrogen selenide + H2O <=> AMP + Selenophosphoric acid + Orthophosphate (R03595, EC 2.7.9.3). Catalysed by selenide, water dikinase: KPNIH31_10365.
  Selenophosphoric acid <=> L-Selenocysteinyl-tRNA(Sec). L-Seryl-tRNA(Sec) + Selenophosphoric acid <=> L-Selenocysteinyl-tRNA(Sec) + Orthophosphate (R08219, EC 2.9.1.1). Catalysed by L-seryl-tRNA(Ser) seleniumtransferase: KPNIH31_05435, KPNIH31_24755.
  Linoleate <=> Phosphatidylcholine. Phosphatidylcholine + H2O <=> 1-Acyl-sn-glycero-3-phosphocholine + Linoleate (R07064, EC 3.1.1.4). Catalysed by phospholipase A1/A2: KPNIH31_00880.
  Glutaminyl-tRNA <=> L-Glutamine. ATP + L-Glutamine + tRNA(Gln) <=> AMP + Diphosphate + Glutaminyl-tRNA (R03652, EC 6.1.1.18). Catalysed by glutaminyl-tRNA synthetase: KPNIH31_07770.
  Aminoacetone <=> Methylglyoxal. Aminoacetone + H2O + Oxygen <=> Methylglyoxal + Ammonia + Hydrogen peroxide (R02529, EC 1.4.3.21). Catalysed by primary-amine oxidase: tynA.
  Phylloquinone <=> Phylloquinol. Phylloquinone + NADH + H+ <=> Phylloquinol + NAD+ (R03816, EC 1.6.5.2). Catalysed by NAD(P)H dehydrogenase (quinone): KPNIH31_04840; NAD(P)H dehydrogenase (quinone): KPNIH31_09415; NAD(P)H dehydrogenase (quinone): KPNIH31_02475.
  2',3'-Cyclic CMP <=> 3'-CMP. 2',3'-Cyclic CMP + H2O <=> 3'-CMP (R03929, EC 3.1.4.16). Catalysed by 2',3'-cyclic-nucleotide 2'-phosphodiesterase / 3'-nucleotidase: cpdB.
  3'-CMP <=> Cytidine. 3'-CMP + H2O <=> Cytidine + Orthophosphate (R02370, EC 3.1.3.6). Catalysed by 2',3'-cyclic-nucleotide 2'-phosphodiesterase / 3'-nucleotidase: cpdB; 5'/3'-nucleotidase: surE.
  3-Hydroxyisovaleryl-CoA <=> 3-Methylcrotonyl-CoA. 3-Hydroxyisovaleryl-CoA <=> 3-Methylcrotonyl-CoA + H2O (R04137, EC 4.2.1.17). Catalysed by enoyl-CoA hydratase: KPNIH31_11425; 3-hydroxyacyl-CoA dehydrogenase / enoyl-CoA hydratase / 3-hydroxybutyryl-CoA epimerase: fadJ; 3-hydroxyacyl-CoA dehydrogenase / enoyl-CoA hydratase / 3-hydroxybutyryl-CoA epimerase / enoyl-CoA isomerase: fadB.
  2-Aminoethylphosphonate <=> Phosphonoacetaldehyde. 2-Aminoethylphosphonate + Pyruvate <=> Phosphonoacetaldehyde + L-Alanine (R04152, EC 2.6.1.37). Catalysed by 2-aminoethylphosphonate-pyruvate transaminase: KPNIH31_25450.
  alpha-D-Galactosyl-(1->4)-beta-D-galactosyl-(1->4)-beta-D-glucosyl-(1<->1)-ceramide <=> Lactosylceramide. alpha-D-Galactosyl-(1->4)-beta-D-galactosyl-(1->4)-beta-D-glucosyl-(1<->1)-ceramide + H2O <=> D-Galactose + Lactosylceramide (R03618, EC 3.2.1.22). Catalysed by alpha-galactosidase: KPNIH31_01920; alpha-galactosidase: KPNIH31_00295.
  (2S,3S)-3-Hydroxy-2-methylbutanoyl-CoA <=> 2-Methylacetoacetyl-CoA. (2S,3S)-3-Hydroxy-2-methylbutanoyl-CoA + NAD+ <=> 2-Methylacetoacetyl-CoA + NADH + H+ (R04203, EC 1.1.1.35). Catalysed by 3-hydroxyacyl-CoA dehydrogenase / enoyl-CoA hydratase / 3-hydroxybutyryl-CoA epimerase: fadJ; 3-hydroxyacyl-CoA dehydrogenase / enoyl-CoA hydratase / 3-hydroxybutyryl-CoA epimerase / enoyl-CoA isomerase: fadB.
  (2S,3S)-3-Hydroxy-2-methylbutanoyl-CoA <=> 2-Methylbut-2-enoyl-CoA. (2S,3S)-3-Hydroxy-2-methylbutanoyl-CoA <=> 2-Methylbut-2-enoyl-CoA + H2O (R04204, EC 4.2.1.17). Catalysed by enoyl-CoA hydratase: KPNIH31_11425; 3-hydroxyacyl-CoA dehydrogenase / enoyl-CoA hydratase / 3-hydroxybutyryl-CoA epimerase: fadJ; 3-hydroxyacyl-CoA dehydrogenase / enoyl-CoA hydratase / 3-hydroxybutyryl-CoA epimerase / enoyl-CoA isomerase: fadB.
  (1E)-4-Oxobut-1-ene-1,2,4-tricarboxylate <=> (1E,3E)-4-Hydroxybuta-1,3-diene-1,2,4-tricarboxylate (R07839, EC 5.3.2.8). Catalysed by 4-oxalomesaconate tautomerase: KPNIH31_25370.
  4-Hydroxyphenylethanol <=> 4-Hydroxyphenylacetaldehyde. 4-Hydroxyphenylethanol + NAD+ <=> 4-Hydroxyphenylacetaldehyde + NADH + H+ (R04304, EC 1.1.1.90). Catalysed by aryl-alcohol dehydrogenase: KPNIH31_13930.
  4-Carboxy-4-hydroxy-2-oxoadipate <=> (1E)-4-Oxobut-1-ene-1,2,4-tricarboxylate. 4-Carboxy-4-hydroxy-2-oxoadipate <=> (1E)-4-Oxobut-1-ene-1,2,4-tricarboxylate + H2O (R04478, EC 4.2.1.83). Catalysed by 4-oxalomesaconate hydratase: KPNIH31_25380.
  3-(3-Hydroxyphenyl)propanoic acid <=> 3-(2,3-Dihydroxyphenyl)propanoate. 3-(3-Hydroxyphenyl)propanoic acid + Oxygen + NADH + H+ <=> 3-(2,3-Dihydroxyphenyl)propanoate + H2O + NAD+ (R06786, EC 1.14.13.127). Catalysed by 3-(3-hydroxy-phenyl)propionate hydroxylase: mhpA.
  Phenylpropanoate <=> cis-3-(Carboxy-ethyl)-3,5-cyclo-hexadiene-1,2-diol. Phenylpropanoate + Oxygen + NADH + H+ <=> cis-3-(Carboxy-ethyl)-3,5-cyclo-hexadiene-1,2-diol + NAD+ (R06782, EC 1.14.12.19). Catalysed by 3-phenylpropionate/trans-cinnamate dioxygenase ferredoxin reductase component: KPNIH31_21580.
  Se-Methyl-L-selenocysteine <=> Methaneselenol. Se-Methyl-L-selenocysteine + H2O <=> Pyruvate + Ammonia + Methaneselenol (R09366, EC 4.4.1.1). Catalysed by cystathionine gamma-lyase: KPNIH31_21770.
  L-Selenocysteine <=> L-Selenocystathionine. O-Phosphorylhomoserine + L-Selenocysteine <=> L-Selenocystathionine + Orthophosphate (R04944, EC 2.5.1.48). Catalysed by cystathionine gamma-synthase: KPNIH31_00450.
  L-Selenocystathionine <=> Selenohomocysteine. L-Selenocystathionine + H2O <=> Selenohomocysteine + Ammonia + Pyruvate (R04941, EC 4.4.1.13). Catalysed by cysteine-S-conjugate beta-lyase: KPNIH31_21860; cysteine-S-conjugate beta-lyase: KPNIH31_11620.
  Selenohomocysteine <=> L-Selenomethionine. Selenohomocysteine + 5-Methyltetrahydropteroyltri-L-glutamate <=> L-Selenomethionine + Tetrahydropteroyltri-L-glutamate (R09365, EC 2.1.1.13, 2.1.1.14). Catalysed by 5-methyltetrahydrofolate--homocysteine methyltransferase: metH; 5-methyltetrahydropteroyltriglutamate--homocysteine methyltransferase: KPNIH31_00925, KPNIH31_14840.
  L-Selenomethionine <=> Methaneselenol. L-Selenomethionine + H2O <=> Methaneselenol + Ammonia + 2-Oxobutanoate (R04770, EC 4.4.1.1). Catalysed by cystathionine gamma-lyase: KPNIH31_21770.
  L-Selenomethionine <=> Selenomethionyl-tRNA(Met). ATP + L-Selenomethionine + tRNA(Met) <=> AMP + Diphosphate + Selenomethionyl-tRNA(Met) (R04773, EC 6.1.1.10). Catalysed by methionyl-tRNA synthetase: metG (KPNIH31_17240).
  L-Selenocysteine <=> L-Selenocystathionine. O-Succinyl-L-homoserine + L-Selenocysteine <=> L-Selenocystathionine + Succinate (R04946, EC 2.5.1.48). Catalysed by cystathionine gamma-synthase: KPNIH31_00450.
  2',3'-Cyclic GMP <=> Guanosine 3'-phosphate. 2',3'-Cyclic GMP + H2O <=> Guanosine 3'-phosphate (R05135, EC 3.1.4.16). Catalysed by 2',3'-cyclic-nucleotide 2'-phosphodiesterase / 3'-nucleotidase: cpdB.
  Guanosine 3'-phosphate <=> Guanosine. Guanosine 3'-phosphate + H2O <=> Guanosine + Orthophosphate (R02148, EC 3.1.3.6). Catalysed by 2',3'-cyclic-nucleotide 2'-phosphodiesterase / 3'-nucleotidase: cpdB; 5'/3'-nucleotidase: surE.
  trans-3-Chloroallyl aldehyde <=> trans-3-Chloro-2-propene-1-ol. trans-3-Chloro-2-propene-1-ol + NAD+ <=> trans-3-Chloroallyl aldehyde + NADH + H+ (R05233, EC 1.1.1.1). Catalysed by S-(hydroxymethyl)glutathione dehydrogenase / alcohol dehydrogenase: KPNIH31_13965; acetaldehyde dehydrogenase / alcohol dehydrogenase: KPNIH31_15425; alcohol dehydrogenase, propanol-preferring: adhP; alcohol dehydrogenase: KPNIH31_00310.
  cis-3-Chloroallyl aldehyde <=> cis-3-Chloro-2-propene-1-ol. cis-3-Chloro-2-propene-1-ol + NAD+ <=> cis-3-Chloroallyl aldehyde + NADH + H+ (R05234, EC 1.1.1.1). Catalysed by S-(hydroxymethyl)glutathione dehydrogenase / alcohol dehydrogenase: KPNIH31_13965; acetaldehyde dehydrogenase / alcohol dehydrogenase: KPNIH31_15425; alcohol dehydrogenase, propanol-preferring: adhP; alcohol dehydrogenase: KPNIH31_00310.
  cis-2-Chloro-4-carboxymethylenebut-2-en-1,4-olide <=> 2-Chloromaleylacetate. cis-2-Chloro-4-carboxymethylenebut-2-en-1,4-olide + H2O <=> 2-Chloromaleylacetate (R05511, EC 3.1.1.45). Catalysed by carboxymethylenebutenolidase: KPNIH31_00930.
  D-Arabitol <=> D-Xylulose. D-Arabitol + NAD+ <=> D-Xylulose + NADH + H+ (R05604, EC 1.1.1.11). Catalysed by D-arabinitol 4-dehydrogenase: KPNIH31_17150.
  D-Galactarate <=> 5-Dehydro-4-deoxy-D-glucarate. D-Galactarate <=> 5-Dehydro-4-deoxy-D-glucarate + H2O (R05608, EC 4.2.1.42). Catalysed by galactarate dehydratase: garD (KPNIH31_22740).
  Reduced riboflavin <=> Riboflavin. Reduced riboflavin + NADP+ <=> Riboflavin + NADPH + H+ (R05707, EC 1.5.1.41). Catalysed by NAD(P)H-flavin reductase: fre.
  Cobalt-precorrin 3 <=> Cobalt-precorrin 4. Cobalt-precorrin 3 + S-Adenosyl-L-methionine <=> Cobalt-precorrin 4 + S-Adenosyl-L-homocysteine (R05809, EC 2.1.1.131). Catalysed by precorrin-3B C17-methyltransferase / cobalt-factor III methyltransferase: cbiH.
  D-Sorbitol <=> Sorbitol 6-phosphate. Protein N(pi)-phospho-L-histidine + D-Sorbitol <=> Protein histidine + Sorbitol 6-phosphate (R05820, EC 2.7.1.198). Catalysed by glucitol/sorbitol PTS system EIIA component: KPNIH31_09920, KPNIH31_19885; glucitol/sorbitol PTS system EIIB component: srlE (KPNIH31_19880); glucitol/sorbitol PTS system EIIC component: srlA (KPNIH31_19875).
  Sorbitol 6-phosphate <=> Sorbose 1-phosphate. Sorbitol 6-phosphate + NADP+ <=> Sorbose 1-phosphate + NADPH + H+ (R03234, EC 1.1.1.-). Catalysed by L-sorbose 1-phosphate reductase: KPNIH31_01325.
  Sorbitol 6-phosphate <=> D-Fructose 6-phosphate. Sorbitol 6-phosphate + NAD+ <=> D-Fructose 6-phosphate + NADH + H+ (R07133, EC 1.1.1.140). Catalysed by sorbitol-6-phosphate 2-dehydrogenase: KPNIH31_01350, KPNIH31_19890.
  L-Allothreonine <=> Glycine. L-Allothreonine <=> Glycine + Acetaldehyde (R06171, EC 4.1.2.48). Catalysed by threonine aldolase: KPNIH31_08815.
  (R,R)-Tartaric acid <=> 2-Hydroxy-3-oxosuccinate. (R,R)-Tartaric acid + NAD+ <=> 2-Hydroxy-3-oxosuccinate + NADH + H+ (R06180, EC 1.1.1.93). Catalysed by tartrate dehydrogenase/decarboxylase / D-malate dehydrogenase: KPNIH31_09345.
  1-(1-Alkenyl)-sn-glycero-3-phosphoethanolamine <=> O-1-Alk-1-enyl-2-acyl-sn-glycero-3-phosphoethanolamine. O-1-Alk-1-enyl-2-acyl-sn-glycero-3-phosphoethanolamine + H2O <=> 1-(1-Alkenyl)-sn-glycero-3-phosphoethanolamine + Carboxylate (R07379, EC 3.1.1.4). Catalysed by phospholipase A1/A2: KPNIH31_00880.
  (R)-Lipoate <=> Lipoyl-AMP. ATP + (R)-Lipoate <=> Diphosphate + Lipoyl-AMP (R07770, EC 6.3.1.20). Catalysed by lipoate---protein ligase: lplA.
  2-Fluorobenzoate <=> 2-Fluorocyclohexadiene-cis,cis-1,2-diol-1-carboxylate. 2-Fluorobenzoate + NADH + H+ + Oxygen <=> 2-Fluorocyclohexadiene-cis,cis-1,2-diol-1-carboxylate + NAD+ (R08100, EC 1.14.12.10). Catalysed by benzoate/toluate 1,2-dioxygenase subunit alpha: KPNIH31_13535; benzoate/toluate 1,2-dioxygenase subunit beta: KPNIH31_13530; benzoate/toluate 1,2-dioxygenase reductase component: KPNIH31_13525.
  3-Fluorobenzoate <=> 5-Fluorocyclohexadiene-cis,cis-1,2-diol-1-carboxylate. 3-Fluorobenzoate + NADH + H+ + Oxygen <=> 5-Fluorocyclohexadiene-cis,cis-1,2-diol-1-carboxylate + NAD+ (R08109, EC 1.14.12.10). Catalysed by benzoate/toluate 1,2-dioxygenase subunit alpha: KPNIH31_13535; benzoate/toluate 1,2-dioxygenase subunit beta: KPNIH31_13530; benzoate/toluate 1,2-dioxygenase reductase component: KPNIH31_13525.
  5-Fluorocyclohexadiene-cis,cis-1,2-diol-1-carboxylate <=> 4-Fluorocatechol. 5-Fluorocyclohexadiene-cis,cis-1,2-diol-1-carboxylate + NAD+ <=> 4-Fluorocatechol + NADH + CO2 + H+ (R08112, EC 1.3.1.25). Catalysed by dihydroxycyclohexadiene carboxylate dehydrogenase: benD.
  4-Fluorocatechol <=> 3-Fluoro-cis,cis-muconate. 4-Fluorocatechol + Oxygen <=> 3-Fluoro-cis,cis-muconate (R08115, EC 1.13.11.1). Catalysed by catechol 1,2-dioxygenase: KPNIH31_13540.
  3-Fluoro-cis,cis-muconate <=> 4-Fluoromuconolactone (R08116, EC 5.5.1.1). Catalysed by muconate cycloisomerase: KPNIH31_13550.
  4-Fluoromuconolactone <=> 2-Maleylacetate. 4-Fluoromuconolactone + H2O <=> 2-Maleylacetate + Hydrofluoric acid (R08121, EC 3.1.1.45). Catalysed by carboxymethylenebutenolidase: KPNIH31_00930.
  4-Fluorobenzoate <=> 4-Fluorocyclohexadiene-cis,cis-1,2-diol-1-carboxylate. 4-Fluorobenzoate + NADH + H+ + Oxygen <=> 4-Fluorocyclohexadiene-cis,cis-1,2-diol-1-carboxylate + NAD+ (R08110, EC 1.14.12.10). Catalysed by benzoate/toluate 1,2-dioxygenase subunit alpha: KPNIH31_13535; benzoate/toluate 1,2-dioxygenase subunit beta: KPNIH31_13530; benzoate/toluate 1,2-dioxygenase reductase component: KPNIH31_13525.
  4-Fluorocyclohexadiene-cis,cis-1,2-diol-1-carboxylate <=> 4-Fluorocatechol. 4-Fluorocyclohexadiene-cis,cis-1,2-diol-1-carboxylate + NAD+ <=> 4-Fluorocatechol + NADH + CO2 + H+ (R08113, EC 1.3.1.25). Catalysed by dihydroxycyclohexadiene carboxylate dehydrogenase: benD.
  Ethanol <=> Acetaldehyde. Ethanol + Ubiquinone <=> Acetaldehyde + Ubiquinol (R09479, EC 1.1.5.5). Catalysed by alcohol dehydrogenase (quinone), cytochrome c subunit: KPNIH31_14450.
  FADH2 <=> FAD. FADH2 + NAD+ <=> FAD + NADH + H+ (R09748, EC 1.5.1.36). Catalysed by flavin reductase (NADH): hpaC.
  Reduced riboflavin <=> Riboflavin. Reduced riboflavin + NAD+ <=> Riboflavin + NADH + H+ (R09750, EC 1.5.1.36, 1.5.1.41). Catalysed by flavin reductase (NADH): hpaC; NAD(P)H-flavin reductase: fre.
  1D-chiro-Inositol <=> 1-Keto-D-chiro-inositol. 1D-chiro-Inositol + NAD+ <=> 1-Keto-D-chiro-inositol + NADH + H+ (R09951, EC 1.1.1.369). Catalysed by myo-inositol 2-dehydrogenase / D-chiro-inositol 1-dehydrogenase: KPNIH31_05235, KPNIH31_06700.
  1-Keto-D-chiro-inositol <=> 2,4,6/3,5-Pentahydroxycyclohexanone (R09952, EC 5.3.99.11). Catalysed by 2-keto-myo-inositol isomerase: KPNIH31_05275.
  Linamarin <=> Acetone cyanohydrin. Linamarin + H2O <=> Acetone cyanohydrin + beta-D-Glucose (R10040, EC 3.2.1.21). Catalysed by beta-glucosidase: KPNIH31_17285.
  Biotin sulfoxide <=> Biotin. Biotin sulfoxide + NADPH + H+ <=> Biotin + NADP+ + H2O (R10127, EC 1.-.-.-). Catalysed by biotin/methionine sulfoxide reductase: KPNIH31_07465, KPNIH31_24600.
  Propane-1,2-diol <=> Hydroxyacetone. Propane-1,2-diol + NAD+ <=> Hydroxyacetone + NADH + H+ (R10717, EC 1.1.1.6). Catalysed by glycerol dehydrogenase: gldA.
  L-Allothreonine <=> L-2-Amino-3-oxobutanoic acid. L-Allothreonine + NADP+ <=> L-2-Amino-3-oxobutanoic acid + NADPH + H+ (R10851, EC 1.1.1.381). Catalysed by 3-hydroxy acid dehydrogenase / malonic semialdehyde reductase: KPNIH31_12045.
  (S)-2-Aminobutanoate <=> 2-Oxobutanoate. (S)-2-Aminobutanoate + 2-Oxoglutarate <=> 2-Oxobutanoate + L-Glutamate (R10991, EC 2.6.1.42). Catalysed by branched-chain amino acid aminotransferase: KPNIH31_00635.
  (S)-2-Aminobutanoate <=> gamma-L-Glutamyl-L-2-aminobutyrate. ATP + L-Glutamate + (S)-2-Aminobutanoate <=> ADP + Orthophosphate + gamma-L-Glutamyl-L-2-aminobutyrate (R10993, EC 6.3.2.2). Catalysed by glutamate---cysteine ligase: KPNIH31_19780.
  gamma-L-Glutamyl-L-2-aminobutyrate <=> Ophthalmate. ATP + gamma-L-Glutamyl-L-2-aminobutyrate + Glycine <=> ADP + Orthophosphate + Ophthalmate (R10994, EC 6.3.2.3). Catalysed by glutathione synthase: KPNIH31_21660.
  (R)-Lipoate <=> Enzyme N6-(lipoyl)lysine. ATP + (R)-Lipoate + [Lipoyl-carrier protein]-L-lysine <=> Protein N6-(lipoyl)lysine + AMP + Diphosphate (R11143, EC 6.3.1.20). Catalysed by lipoate---protein ligase: lplA.
  Oxamate <=> Oxalate. Oxamate + H2O <=> Oxalate + Ammonia (R11617, EC 3.5.1.126). Catalysed by oxamate amidohydrolase: KPNIH31_12975.
  H. pylori KDO2-lipid IVA <=> Stearoyl-KDO2-lipid IVA. Octadecanoyl-[acyl-carrier protein] + H. pylori KDO2-lipid IVA <=> Stearoyl-KDO2-lipid IVA + Acyl-carrier protein (R12193, EC 2.3.1.-). Catalysed by Kdo2-lipid IVA lauroyltransferase/acyltransferase: KPNIH31_06645, KPNIH31_09620.
  Acyl-[acyl-carrier protein] <=> Acyl phosphate. Acyl-[acyl-carrier protein] + Orthophosphate <=> Acyl phosphate + Acyl-carrier protein (R12240, EC 2.3.1.274). Catalysed by phosphate acyltransferase: KPNIH31_09725.
  (R)-Lipoate <=> Lipoylprotein. ATP + (R)-Lipoate + Glycine cleavage system H <=> Lipoylprotein + AMP + Diphosphate (R12433, EC 6.3.1.20). Catalysed by lipoate---protein ligase: lplA.
  Dihydrolipoate <=> Dihydrolipoyl-AMP. ATP + Dihydrolipoate <=> Dihydrolipoyl-AMP + Diphosphate (R12434). Catalysed by lipoate---protein ligase: lplA.
  Daidzin <=> Daidzein. Daidzin + H2O <=> Daidzein + beta-D-Glucose (R13051, EC 3.2.1.21). Catalysed by beta-glucosidase: KPNIH31_17285.
  Acyl-[acyl-carrier protein] + Malonyl-[acyl-carrier protein] <=> 3-Oxoacyl-[acyl-carrier protein] + CO2 + Acyl-carrier protein (R02768, EC 2.3.1.179, 2.3.1.41). Catalysed by 3-oxoacyl-[acyl-carrier-protein] synthase I: KPNIH31_18055; 3-oxoacyl-[acyl-carrier-protein] synthase II: KPNIH31_09750, KPNIH31_13025.

Other genes on the map:
  KPNIH31_07975: hypothetical protein [K00424; EC 7.1.1.7]
  KPNIH31_25890: ATP synthase F0F1 subunit A [K02108]
  KPNIH31_25880: ATP F0F1 synthase subunit B [K02109]
  KPNIH31_25885: ATP F0F1 synthase subunit C [K02110]
  KPNIH31_25870: ATP F0F1 synthase subunit alpha [K02111; EC 7.1.2.2, 7.2.2.1]
  KPNIH31_25860: ATP synthase F0F1 subunit beta [K02112; EC 7.1.2.2, 7.2.2.1]
  KPNIH31_25875: ATP F0F1 synthase subunit delta [K02113]
  atpC (KPNIH31_25855): ATP synthase F0F1 subunit epsilon [K02114]
  KPNIH31_25865: ATP F0F1 synthase subunit gamma [K02115]
  KPNIH31_06055: cytochrome o ubiquinol oxidase subunit III [K02299]
  KPNIH31_06050: cytochrome o ubiquinol oxidase subunit IV [K02300]
  KPNIH31_20555: hypothetical protein [K02431; EC 5.1.3.29]
  nagB (KPNIH31_07760): glucosamine-6-phosphate deaminase [K02564; EC 3.5.99.6]
  KPNIH31_24885: ADP-heptose--LPS heptosyltransferase [K02841; EC 2.4.99.23]
  KPNIH31_24880: ADP-heptose--LPS heptosyltransferase [K02843; EC 2.4.99.24]
  KPNIH31_24915: glycosyl transferase family 1 [K02844; EC 2.4.1.-]
  KPNIH31_24910: glycosyl transferase family 9 [K02849; EC 2.4.99.25]
  KPNIH31_03750: cell division protein FtsI [K03587; EC 3.4.16.4]
  KPNIH31_16095: peptidoglycan synthase [K03587; EC 3.4.16.4]
  mtgA (KPNIH31_23070): peptidoglycan transglycosylase [K03814; EC 2.4.99.28]
  KPNIH31_09815: NADH dehydrogenase [K03885; EC 1.6.5.9]
  mrcB (KPNIH31_03330): bifunctional glycosyl transferase/transpeptidase [K05365; EC 2.4.99.28, 3.4.16.4]
